# Glutathione metabolism - Rhodococcus sp. 2G
KEGG pathway rhzg00480
Organism: Rhodococcus sp. 2G (Prokaryotes > Bacteria > Actinomycetota > Rhodococcus)
Projected from a reference pathway through KEGG orthologs, so not all of it need apply to this organism.
Only part of this genome's gene assignments is listed here.
Class: Metabolism > Metabolism of other amino acids

Reactions
- 5-Oxoproline => L-Glutamate. ATP + 5-Oxoproline + 2 H2O <=> ADP + Orthophosphate + L-Glutamate (R00251, EC 3.5.2.9). Catalysed by 5-oxoprolinase (ATP-hydrolysing) subunit A: BO226_23310.
- NADP+ => NADPH. Isocitrate + NADP+ <=> 2-Oxoglutarate + CO2 + NADPH + H+ (R00267, EC 1.1.1.42). Catalysed by isocitrate dehydrogenase: BO226_07870, BO226_13120.
